One subsystem of target_model_Cluster25_nrps_ladderane_arylpolyene (kaist-sbml/gem), a genome-scale metabolic model of an organism or community that the file does not name: 35 reactions and 68 genes.

1. L-4-hydroxyglutamate semialdehyde dehydrogenase, EC 1.2.1, 1.2.1.88
   NAD+ + L-4-Hydroxyglutamate semialdehyde + H2O → L-erythro-4-Hydroxyglutamate + NADH + 2 H+  (cytoplasm)
   Genes: SAP1_RS33980 or SAP1_RS14230

2. L-erythro-4-Hydroxyglutamate:2-oxoglutarate aminotransferase, EC 2.6.1.23
   L-erythro-4-Hydroxyglutamate + 2-Oxoglutarate → 4-Hydroxy-2-oxoglutarate + L-Glutamate  (cytoplasm)
   Genes: SAP1_RS17065 or SAP1_RS23410 or SAP1_RS25410 or SAP1_RS10605

3. 2-dehydro-3-deoxy-phosphogluconate aldolase, EC 4.1.3.16, 4.1.3.42
   4-Hydroxy-2-oxoglutarate ⇌ Glyoxylate + Pyruvate  (cytoplasm)
   Genes: SCO0852 or SAP1_RS30375 or SCO3495

4. N-acetylglutamate synthase, EC 2.3.1.1
   L-Glutamate + Acetyl-CoA → N-Acetyl-L-glutamate + CoA + H+  (cytoplasm)
   Genes: SAP1_RS34830

5. acetylglutamate kinase, EC 2.7.2.8
   N-Acetyl-L-glutamate + ATP → ADP + N-Acetyl-L-glutamyl 5-phosphate  (cytoplasm)
   Genes: SAP1_RS34835

6. N-acetyl-g-glutamyl-phosphate reductase, EC 1.2.1.38
   N-Acetyl-L-glutamate 5-semialdehyde + NADP+ + Phosphate ⇌ H+ + N-Acetyl-L-glutamyl 5-phosphate + NADPH  (cytoplasm)
   Genes: SAP1_RS34825

7. ornithine transacetylase, EC 2.3.1.35
   L-Glutamate + N2-Acetyl-L-ornithine ⇌ Ornithine + N-Acetyl-L-glutamate  (cytoplasm)
   Genes: SAP1_RS34830

8. ornithine carbamoyltransferase (irreversible)
   Carbamoyl phosphate + Ornithine → L-Citrulline + Phosphate + H+  (cytoplasm)
   Genes: SAP1_RS12165

9. argininosuccinate synthase, EC 6.3.4.5
   L-Aspartate + L-Citrulline + ATP → H+ + N(omega)-(L-Arginino)succinate + Diphosphate + AMP  (cytoplasm)
   Genes: SAP1_RS34900 or SAP1_RS04485

10. argininosuccinate lyase, EC 4.3.2.1
   N(omega)-(L-Arginino)succinate ⇌ L-Arginine + Fumarate  (cytoplasm)
   Genes: SAP1_RS34905

11. Arginine Deiminase
   L-Arginine + H2O → L-Citrulline + Ammonium  (cytoplasm)
   Genes: SAP1_RS12170

12. Ornithine Decarboxylase, EC 4.1.1.17
   Ornithine + H+ → Putrescine + CO2  (cytoplasm)
   Genes: SCO6035

13. Putrescine Transaminase, EC 2.6.1.29, 2.6.1.82
   2-Oxoglutarate + Putrescine → 4-Aminobutanal + L-Glutamate  (cytoplasm)
   Genes: SAP1_RS23595 or SAP1_RS11990 or SAP1_RS10325 or SAP1_RS36625 or SAP1_RS17755 or SAP1_RS13505 or SAP1_RS34840 or SAP1_RS08745 or SAP1_RS32985 or SAP1_RS13645 or SAP1_RS36875

14. Aminobutyraldehyde dehydrogenase, EC 1.2.1.-, 1.2.1.19, 1.2.1.3
   NAD+ + 4-Aminobutanal + H2O → 4-Aminobutanoate + NADH + 2 H+  (cytoplasm)
   Genes: SAP1_RS17825 or SAP1_RS33980 or SAP1_RS06455 or SAP1_RS13545 or SAP1_RS13635 or SAP1_RS27635 or SAP1_RS35785 or SAP1_RS30250 or SAP1_RS04430 or SAP1_RS24095 or SAP1_RS17380 or SAP1_RS08625 or SAP1_RS19705 or SAP1_RS36740 or SAP1_RS13490 or SAP1_RS34645 or SAP1_RS36865 or SAP1_RS25945 or SAP1_RS36965

15. 4-aminobutyrate transaminase, EC 2.6.1.19
   4-Aminobutanoate + 2-Oxoglutarate → L-Glutamate + Succinic semialdehyde  (cytoplasm)
   Genes: SAP1_RS23595 or SAP1_RS11990 or SAP1_RS10325 or SAP1_RS36625 or SAP1_RS17755 or SAP1_RS13505 or SAP1_RS12905 or SAP1_RS34840 or SAP1_RS08745 or SAP1_RS13645 or SAP1_RS36875

16. acetylornithine transaminase, EC 2.6.1.11
   2-Oxoglutarate + N2-Acetyl-L-ornithine ⇌ N-Acetyl-L-glutamate 5-semialdehyde + L-Glutamate  (cytoplasm)
   Genes: SAP1_RS11990 or SAP1_RS10325 or SAP1_RS36625 or SAP1_RS17755 or SAP1_RS13505 or SAP1_RS12905 or SAP1_RS34840 or SAP1_RS08745 or SAP1_RS32985 or SAP1_RS13645 or SAP1_RS36875

17. glutamate 5-kinase, EC 2.7.2.11
   L-Glutamate + ATP → ADP + L-Glutamate 5-phosphate  (cytoplasm)
   Genes: SAP1_RS28305

18. glutamate-5-semialdehyde dehydrogenase, EC 1.2.1.41
   L-Glutamate 5-phosphate + H+ + NADPH → NADP+ + Phosphate + L-Glutamate 5-semialdehyde  (cytoplasm)
   Genes: SAP1_RS28315

19. L-glutamate 5-semialdehyde dehydratase (spontaneous)
   L-Glutamate 5-semialdehyde → H2O + H+ + 1-Pyrroline-5-carboxylate  (cytoplasm)
   Genes: none (spontaneous)

20. 1-pyrroline-5-carboxylate dehydrogenase, EC 1.2.1.88, 1.5.1.12
   2 H2O + NAD+ + 1-Pyrroline-5-carboxylate → H+ + L-Glutamate + NADH  (cytoplasm)
   Genes: SAP1_RS33980 or SAP1_RS14230

21. pyrroline-5-carboxylate reductase, EC 1.5.1.2
   NADPH + 2 H+ + 1-Pyrroline-5-carboxylate → L-Proline + NADP+  (cytoplasm)
   Genes: SAP1_RS24465

22. L-Glutamate 5-semialdehyde:NAD+ oxidoreductase, EC 1.2.1.88, 1.5.1.12
   L-Glutamate 5-semialdehyde + H2O + NAD+ → 2 H+ + L-Glutamate + NADH  (cytoplasm)
   Genes: SAP1_RS33980 or SAP1_RS14230

23. succinate-semialdehyde dehydrogenase (NADP), EC 1.2.1.16, 1.2.1.79
   H2O + NADP+ + Succinic semialdehyde → 2 H+ + NADPH + Succinate  (cytoplasm)
   Genes: SAP1_RS17825 or SAP1_RS33980 or SAP1_RS06455 or SAP1_RS13545 or SAP1_RS13635 or SAP1_RS27635 or SAP1_RS35785 or SAP1_RS30250 or SAP1_RS04430 or SAP1_RS24095 or SAP1_RS17380 or SAP1_RS08625 or SAP1_RS19705 or SAP1_RS36740 or SAP1_RS13490 or SAP1_RS34645 or SAP1_RS36865 or SAP1_RS25945 or SAP1_RS36965 or SAP1_RS17825 or SAP1_RS33980 or SAP1_RS06455 or SAP1_RS13545 or SAP1_RS13635 or SAP1_RS27635 or SAP1_RS35785 or SAP1_RS30250 or SAP1_RS04430 or SAP1_RS24095 or SAP1_RS17380 or SAP1_RS08625 or SAP1_RS19705 or SAP1_RS36740 or SAP1_RS13490 or SAP1_RS34645 or SAP1_RS36865 or SAP1_RS25945 or SAP1_RS36965

24. ornithine transaminase, EC 2.6.1.13
   2-Oxoglutarate + Ornithine → L-Glutamate 5-semialdehyde + L-Glutamate  (cytoplasm)
   Genes: SAP1_RS23595 or SAP1_RS11990 or SAP1_RS10325 or SAP1_RS36625 or SAP1_RS17755 or SAP1_RS13505 or SAP1_RS12905 or SAP1_RS34840 or SAP1_RS08745 or SAP1_RS32985 or SAP1_RS13645 or SAP1_RS36875

25. adenosylmethionine decarboxylase, EC 4.1.1.50
   H+ + S-Adenosyl-L-methionine → S-Adenosylmethioninamine + CO2  (cytoplasm)

26. aminopropylcadaverine synthase, EC 2.5.1, 2.5.1.16
   S-Adenosylmethioninamine + 1,5-Diaminopentane → N-3-aminopropyl-1,5-diaminopentane + 5-Methylthioadenosine + H+  (cytoplasm)
   Genes: SAP1_RS23425

27. methylthioadenosine nucleosidase, EC 3.2.2.16, 3.2.2.9
   5-Methylthioadenosine + H2O → Adenine + 5-Methylthio-D-ribose  (cytoplasm)
   Genes: SCO5431

28. agmatine deiminase
   Agmatine + H2O → N-Carbamoylputrescine + Ammonium  (cytoplasm)
   Genes: SAP1_RS14190

29. N-carbamoylputrescine amidase
   H2O + N-Carbamoylputrescine + 2 H+ → CO2 + Ammonium + Putrescine  (cytoplasm)
   Genes: SAP1_RS10330 or SAP1_RS10315

30. agmatinase, EC 3.5.3.11
   Agmatine + H2O → Urea + Putrescine  (cytoplasm)
   Genes: SAP1_RS27340

31. urease, EC 3.5.1.5
   H2O + Urea + 2 H+ → 2 Ammonium + CO2  (cytoplasm)
   Genes: (SAP1_RS36595 and SAP1_RS14195 and SAP1_RS36590 and SAP1_RS36585) or (SAP1_RS14200 and SAP1_RS36595 and SAP1_RS14195)

32. aminopeptidase (pro-gly)
   H2O + L-Prolinylglycine → L-Proline + Glycine  (cytoplasm)
   Genes: SAP1_RS27910 or SAP1_RS19560 or SAP1_RS32060 or SAP1_RS27990 or SAP1_RS27910 or SAP1_RS19560 or SAP1_RS32060 or SAP1_RS27990

33. carbamoyl-phosphate synthase (glutamine-hydrolysing), EC 6.3.5.5
   Bicarbonate + H2O + 2 ATP + L-Glutamine → L-Glutamate + 2 H+ + 2 ADP + Carbamoyl phosphate + Phosphate  (cytoplasm)
   Genes: SAP1_RS35390 and SAP1_RS35385

34. L-hydroxyproline reductase (NADP), EC 1.5.1.12, 1.5.1.2
   NADPH + 2 H+ + L-1-Pyrroline-3-hydroxy-5-carboxylate → NADP+ + trans-4-Hydroxy-L-proline  (cytoplasm)
   Genes: SAP1_RS24465

35. L-1-pyrroline-3-hydroxy-5-carboxylate dehydrogenase, EC 1.2.1.88, 1.5.1, 1.5.1.12
   NAD+ + L-1-Pyrroline-3-hydroxy-5-carboxylate + 2 H2O → L-erythro-4-Hydroxyglutamate + NADH + H+  (cytoplasm)
   Genes: SAP1_RS33980 or SAP1_RS14230

Genes: SAP1_RS33980, SAP1_RS14230, SAP1_RS23595, SAP1_RS11990, SAP1_RS10325, SAP1_RS36625, SAP1_RS17755, SAP1_RS13505, SAP1_RS12905, SAP1_RS34840, SAP1_RS08745, SAP1_RS13645, SAP1_RS36875, SAP1_RS17825, SAP1_RS06455, SAP1_RS13545, SAP1_RS13635, SAP1_RS27635, SAP1_RS35785, SAP1_RS30250, SAP1_RS04430, SAP1_RS24095, SAP1_RS17380, SAP1_RS08625, SAP1_RS19705, SAP1_RS36740, SAP1_RS13490, SAP1_RS34645, SAP1_RS36865, SAP1_RS25945, SAP1_RS36965, SAP1_RS34835, SAP1_RS34830, SAP1_RS32985, SAP1_RS14190, SAP1_RS27340, SAP1_RS34825, SAP1_RS27910, SAP1_RS19560, SAP1_RS32060, SAP1_RS27990, SAP1_RS23425, SAP1_RS12170, SAP1_RS34905, SAP1_RS34900, SAP1_RS04485, SAP1_RS35390, SAP1_RS35385, SAP1_RS10330, SAP1_RS10315, SCO0852, SAP1_RS30375, SCO3495, SAP1_RS17065, SAP1_RS23410, SAP1_RS25410, SAP1_RS10605, SAP1_RS28315, SAP1_RS28305, SAP1_RS24465, SCO5431, SAP1_RS12165, SCO6035, SAP1_RS36595, SAP1_RS14195, SAP1_RS36590, SAP1_RS36585, SAP1_RS14200

Subsystem: Arginine and Proline Metabolism